S1SBMLmodel (Benjamin-Reyes-S/MitoCore-curation-workflow): Glycolysis/gluconeogenesis
Organism: Homo sapiens
9 reactions and 21 genes.

- D-Glucose 6-phosphate <=> D-Fructose 6-phosphate in the cytosol. PGI alpha-D-Glucose 6-phosphate --> beta-D-Fructose 6-phosphate (EC 5.3.1.9), encoded by GPI.
- D-Fructose 1,6-bisphosphate <=> Glycerone phosphate + D-Glyceraldehyde 3-phosphate in the cytosol. FBA beta-D-Fructose 1,6-bisphosphate --> Glycerone phosphate + D-Glyceraldehyde 3-phosphate (EC 4.1.2.13), encoded by ALDOA or ALDOC or ALDOB.
- Glycerone phosphate <=> D-Glyceraldehyde 3-phosphate in the cytosol. TPI D-Glyceraldehyde 3-phosphate --> Glycerone phosphate (EC 5.3.1.1), encoded by TPI1.
- Orthophosphate + NAD + D-Glyceraldehyde 3-phosphate <=> H + NADH + 3-Phospho-D-glyceroyl phosphate in the cytosol. GAPD D-Glyceraldehyde 3-phosphate + Orthophosphate + NAD+ --> 3-Phospho-D-glyceroyl phosphate + NADH + H+ (EC 1.2.1.12, 1.2.1.59), encoded by GAPDH or GAPDHS.
- ATP + 3-Phospho-D-glycerate <=> ADP + 3-Phospho-D-glyceroyl phosphate in the cytosol. PGK ATP + 3-Phospho-D-glycerate --> ADP + 3-Phospho-D-glyceroyl phosphate (EC 2.7.2.3, 2.7.2.10), encoded by PGK1 or CRISP3 or PGK2.
- 2-Phospho-D-glycerate <=> 3-Phospho-D-glycerate in the cytosol. PGM 2-Phospho-D-glycerate --> 3-Phospho-D-glycerate (EC 5.4.2.1, 5.4.2.4), encoded by PGAM1 or PGAM2 or BPGM or PGAM4.
- 2-Phospho-D-glycerate <=> H2O + Phosphoenolpyruvate in the cytosol. ENO 2-Phospho-D-glycerate --> Phosphoenolpyruvate + H2O (EC 4.2.1.11), encoded by ENO1 or ENO2 or ENO3.
- Phosphoenolpyruvate + ADP + H => ATP + Pyruvate in the cytosol. PYK ADP + Phosphoenolpyruvate --> ATP + Pyruvate (EC 2.7.1.40), encoded by PKM or PKLR.
- NAD + (S)-Lactate <=> Pyruvate + NADH + H in the cytosol. LDH L (S)-Lactate + NAD+ --> Pyruvate + NADH + H+ (EC 1.1.1.27, 1.1.1.28), encoded by LDHB or LDHA.

Genes: GPI, ALDOA, ALDOC, ALDOB, TPI1, GAPDH, GAPDHS, PGK1, CRISP3, PGK2, PGAM1, PGAM2, BPGM, PGAM4, ENO1, ENO2, ENO3, PKM, PKLR, LDHB, LDHA